filtered-Reactions.tbl (DriesClose/Validation-PaRMMoSaHN): ISOBILE-BIOSYN
Organism: an organism or community that the file does not name
4 reactions and 2 genes.

1. 3alpha-Hydroxy-5beta-cholanate:NAD+ oxidoreductase (rxn02890_c0), EC 1.1.1.52
   NAD + Lithocholate ⇌ H+ + NADH + 3-Oxo-5beta-cholanate  (cytosol)
   Genes: BPNJPA_01110 or BPNJPA_11620

2. lithocholate dehydrogenase (rxn23106_c0), EC 1.1.1.392
   NADP + Lithocholate ⇌ H+ + NADPH + 3-Oxo-5beta-cholanate  (cytosol)
   Genes: BPNJPA_01110 or BPNJPA_11620

3. 3alpha-hydroxycholanate dehydrogenase (NADP+) utilizing DCA (rxn44816_c0), EC 1.1.1.392
   NADP + Deoxycholate ⇌ H+ + NADPH + (5beta,12alpha)-12-hydroxy-3-oxocholan-24-oate  (cytosol)
   Genes: BPNJPA_01110 or BPNJPA_11620

4. 3alpha-hydroxycholanate dehydrogenase (NAD+) utilizing DCA (rxn45097_c0)
   NAD + Deoxycholate ⇌ H+ + NADH + (5beta,12alpha)-12-hydroxy-3-oxocholan-24-oate  (cytosol)
   Genes: BPNJPA_01110 or BPNJPA_11620